Glycerolipid metabolism in Saccharomyces cerevisiae S288C
Subsystem of Model Exported from COBRA Toolbox (hongzhonglu/yeast_GEM_multi_omics_analysis), a genome-scale metabolic model of Saccharomyces cerevisiae S288C. It holds 68 reactions and 21 genes.

1. alcohol dehydrogenase (glycerol, NADP)
   D-glyceraldehyde + H+ + NADPH => glycerol + NADP(+)  (cytoplasm)
   Genes: YPR1 [YDR368W] or GRE3 [YHR104W]

2. dihydroxyacetone kinase
   ATP + glycerone => ADP + dihydroxyacetone phosphate + H+  (cytoplasm)
   Genes: DAK2 [YFL053W] or DAK1 [YML070W]

3. glycerol-3-phosphatase
   glycerol 3-phosphate + H2O => glycerol + phosphate  (cytoplasm)
   Genes: GPP2 [YER062C] or GPP1 [YIL053W]

4. glycerol-3-phosphate acyltransferase (16:0), ER membrane
   2 H+ + palmitoyl-CoA + glycerol 3-phosphate => CoA + 1-acyl-sn-glycerol 3-phosphate (16:0)  (cytoplasm)
   Genes: SCT1 [YBL011W] or GPT2 [YKR067W]
   Note: model.S(1281,1000) curated (PR #222)

5. 1-acyl-sn-glycerol-3-phosphate acyltransferase (1-16:0, 2-16:1), ER membrane
   palmitoleoyl-CoA(4-) + 1-acyl-sn-glycerol 3-phosphate (16:0) => CoA + phosphatidate (1-16:0, 2-16:1)  (cytoplasm)
   Genes: ALE1 [YOR175C]

6. 1-acyl-sn-glycerol-3-phosphate acyltransferase (1-16:0, 2-18:1), ER membrane
   oleoyl-CoA + 1-acyl-sn-glycerol 3-phosphate (16:0) => CoA + phosphatidate (1-16:0, 2-18:1)  (cytoplasm)
   Genes: SLC1 [YDL052C] or ALE1 [YOR175C]

7. glycerol-3-phosphate acyltransferase (16:1), ER membrane
   2 H+ + palmitoleoyl-CoA(4-) + glycerol 3-phosphate => CoA + 1-acyl-sn-glycerol 3-phosphate (16:1)  (cytoplasm)
   Genes: SCT1 [YBL011W] or GPT2 [YKR067W]
   Note: model.S(1281,1001) curated (PR #222)

8. 1-acyl-sn-glycerol-3-phosphate acyltransferase (1-16:1, 2-16:1), ER membrane
   palmitoleoyl-CoA(4-) + 1-acyl-sn-glycerol 3-phosphate (16:1) => CoA + phosphatidate (1-16:1, 2-16:1)  (cytoplasm)
   Genes: ALE1 [YOR175C]

9. PA phosphatase (1-16:1, 2-16:1), ER membrane
   H2O + phosphatidate (1-16:1, 2-16:1) => 2 H+ + phosphate + diglyceride (1-16:1, 2-16:1)  (cytoplasm)
   Genes: PAH1 [YMR165C]
   Note: model.S(1281,1038) curated (PR #222)

10. diacylglycerol acyltransferase (1-16:1, 2-16:1, 3-16:0), ER membrane
   palmitoyl-CoA + diglyceride (1-16:1, 2-16:1) => CoA + triglyceride (1-16:1, 2-16:1, 3-16:0)  (cytoplasm)
   Genes: ARE1 [YCR048W] or ARE2 [YNR019W] or DGA1 [YOR245C]

11. diacylglycerol acyltransferase (1-16:1, 2-16:1, 3-16:1), ER membrane
   palmitoleoyl-CoA(4-) + diglyceride (1-16:1, 2-16:1) => CoA + triglyceride (1-16:1, 2-16:1, 3-16:1)  (cytoplasm)
   Genes: ARE1 [YCR048W] or ARE2 [YNR019W] or DGA1 [YOR245C]

12. diacylglycerol acyltransferase (1-16:1, 2-16:1, 3-18:0), ER membrane
   stearoyl-CoA + diglyceride (1-16:1, 2-16:1) => CoA + triglyceride (1-16:1, 2-16:1, 3-18:0)  (cytoplasm)
   Genes: ARE1 [YCR048W] or ARE2 [YNR019W] or DGA1 [YOR245C]

13. 1-acyl-sn-glycerol-3-phosphate acyltransferase (1-16:1, 2-18:1), ER membrane
   oleoyl-CoA + 1-acyl-sn-glycerol 3-phosphate (16:1) => CoA + phosphatidate (1-16:1, 2-18:1)  (cytoplasm)
   Genes: SLC1 [YDL052C] or ALE1 [YOR175C]

14. glycerol-3-phosphate acyltransferase (18:0), ER membrane
   2 H+ + stearoyl-CoA + glycerol 3-phosphate => CoA + 1-acyl-sn-glycerol 3-phosphate (18:0)  (cytoplasm)
   Genes: GPT2 [YKR067W]
   Note: model.S(1281,1002) curated (PR #222)

15. 1-acyl-sn-glycerol-3-phosphate acyltransferase (1-18:0, 2-16:1), ER membrane
   palmitoleoyl-CoA(4-) + 1-acyl-sn-glycerol 3-phosphate (18:0) => CoA + phosphatidate (1-18:0, 2-16:1)  (cytoplasm)
   Genes: ALE1 [YOR175C]

16. 1-acyl-sn-glycerol-3-phosphate acyltransferase (1-18:0, 2-18:1), ER membrane
   oleoyl-CoA + 1-acyl-sn-glycerol 3-phosphate (18:0) => CoA + phosphatidate (1-18:0, 2-18:1)  (cytoplasm)
   Genes: SLC1 [YDL052C] or ALE1 [YOR175C]

17. dihydroxyacetone phosphate acyltransferase (16:0), ER membrane
   2 H+ + palmitoyl-CoA + dihydroxyacetone phosphate => CoA + acylglycerone phosphate (16:0)  (cytoplasm)
   Genes: SCT1 [YBL011W] or GPT2 [YKR067W]
   Note: model.S(1281,1004) curated (PR #222)

18. dihydroxyacetone phosphate acyltransferase (16:1), ER membrane
   2 H+ + palmitoleoyl-CoA(4-) + dihydroxyacetone phosphate => CoA + acylglycerone phosphate (16:1)  (cytoplasm)
   Genes: SCT1 [YBL011W] or GPT2 [YKR067W]
   Note: model.S(1281,1005) curated (PR #222)

19. 1-acyl-sn-glycerol-3-phosphate acyltransferase (1-18:1, 2-16:1), ER membrane
   palmitoleoyl-CoA(4-) + 1-acyl-sn-glycerol 3-phosphate (18:1) => CoA + phosphatidate (1-18:1, 2-16:1)  (cytoplasm)
   Genes: ALE1 [YOR175C]

20. 1-acyl-sn-glycerol-3-phosphate acyltransferase (1-18:1, 2-18:1), ER membrane
   oleoyl-CoA + 1-acyl-sn-glycerol 3-phosphate (18:1) => CoA + phosphatidate (1-18:1, 2-18:1)  (cytoplasm)
   Genes: SLC1 [YDL052C] or ALE1 [YOR175C]

21. 1-acyl-sn-glycerol-3-phosphate acyltransferase (1-16:0, 2-18:1), lipid particle
   oleoyl-CoA + 1-acyl-sn-glycerol 3-phosphate (16:0) => CoA + phosphatidate (1-16:0, 2-18:1)  (cytoplasm)
   Genes: SLC1 [YDL052C] or TGL4 [YKR089C] or TGL5 [YOR081C]

22. 1-acyl-sn-glycerol-3-phosphate acyltransferase (1-16:1, 2-18:1), lipid particle
   oleoyl-CoA + 1-acyl-sn-glycerol 3-phosphate (16:1) => CoA + phosphatidate (1-16:1, 2-18:1)  (cytoplasm)
   Genes: SLC1 [YDL052C] or TGL4 [YKR089C] or TGL5 [YOR081C]

23. 1-acyl-sn-glycerol-3-phosphate acyltransferase (1-18:0, 2-18:1), lipid particle
   oleoyl-CoA + 1-acyl-sn-glycerol 3-phosphate (18:0) => CoA + phosphatidate (1-18:0, 2-18:1)  (cytoplasm)
   Genes: SLC1 [YDL052C] or TGL4 [YKR089C] or TGL5 [YOR081C]

24. 1-acyl-sn-glycerol-3-phosphate acyltransferase (1-18:1, 2-18:1), lipid particle
   oleoyl-CoA + 1-acyl-sn-glycerol 3-phosphate (18:1) => CoA + phosphatidate (1-18:1, 2-18:1)  (cytoplasm)
   Genes: SLC1 [YDL052C] or TGL4 [YKR089C] or TGL5 [YOR081C]

25. PC (1-18:0, 2-18:1) diacylglycerol (1-16:1, 2-18:1) acyltransferase, ER membrane
   diglyceride (1-16:1, 2-18:1) + phosphatidylcholine (1-18:0, 2-18:1) <=> triglyceride (1-16:1, 2-18:1, 3-18:1) + 1-acylglycerophosphocholine (18:0)  (cytoplasm)
   Genes: LRO1 [YNR008W]

26. lysoPA phosphatase (16:0), vacuolar membrane
   H2O + 1-acyl-sn-glycerol 3-phosphate (16:0) => phosphate + 2 H+ + 1-monoglyceride (16:0)  (cytoplasm)
   Genes: DPP1 [YDR284C]
   Note: model.S(1658,1918) curated (PR #222)

27. lysoPA phosphatase (16:1), vacuolar membrane
   H2O + 1-acyl-sn-glycerol 3-phosphate (16:1) => phosphate + 2 H+ + 1-monoglyceride (16:1)  (cytoplasm)
   Genes: DPP1 [YDR284C]
   Note: model.S(1658,1919) curated (PR #222)

28. lysoPA phosphatase (18:0), vacuolar membrane
   H2O + 1-acyl-sn-glycerol 3-phosphate (18:0) => phosphate + 2 H+ + 1-monoglyceride (18:0)  (cytoplasm)
   Genes: DPP1 [YDR284C]
   Note: model.S(1658,1920) curated (PR #222)

29. lysoPA phosphatase (18:1), vacuolar membrane
   H2O + 1-acyl-sn-glycerol 3-phosphate (18:1) => phosphate + 2 H+ + 1-monoglyceride (18:1)  (cytoplasm)
   Genes: DPP1 [YDR284C]
   Note: model.S(1658,1921) curated (PR #222)

30. MAG lipase (1-16:0), lipid particle
   H2O + 1-monoglyceride (16:0) => H+ + palmitate + glycerol  (cytoplasm)
   Genes: YJU3 [YKL094W]

31. MAG lipase (1-16:1), lipid particle
   H2O + 1-monoglyceride (16:1) => H+ + palmitoleate + glycerol  (cytoplasm)
   Genes: YJU3 [YKL094W]

32. MAG lipase (1-18:0), lipid particle
   H2O + 1-monoglyceride (18:0) => H+ + stearate + glycerol  (cytoplasm)
   Genes: YJU3 [YKL094W]

33. MAG lipase (1-18:1), lipid particle
   H2O + 1-monoglyceride (18:1) => H+ + oleate + glycerol  (cytoplasm)
   Genes: YJU3 [YKL094W]

34. PA kinase (1-16:0, 2-16:1), Golgi membrane
   phosphatidate (1-16:0, 2-16:1) + H+ + ATP <=> ADP + 1,2-diacylglycerol 3-diphosphate (1-16:0, 2-16:1)  (cytoplasm)
   Note: model.S(1640,2934) curated (PR #222)

35. PA kinase (1-16:1, 2-16:1), Golgi membrane
   phosphatidate (1-16:1, 2-16:1) + H+ + ATP <=> ADP + 1,2-diacylglycerol 3-diphosphate (1-16:1, 2-16:1)  (cytoplasm)
   Note: model.S(1640,2935) curated (PR #222)

36. PA kinase (1-18:0, 2-16:1), Golgi membrane
   phosphatidate (1-18:0, 2-16:1) + H+ + ATP <=> ADP + 1,2-diacylglycerol 3-diphosphate (1-18:0, 2-16:1)  (cytoplasm)
   Note: model.S(1640,2936) curated (PR #222)

37. PA kinase (1-18:1, 2-16:1), Golgi membrane
   phosphatidate (1-18:1, 2-16:1) + H+ + ATP <=> ADP + 1,2-diacylglycerol 3-diphosphate (1-18:1, 2-16:1)  (cytoplasm)
   Note: model.S(1640,2937) curated (PR #222)

38. PA kinase (1-16:0, 2-18:1), Golgi membrane
   phosphatidate (1-16:0, 2-18:1) + H+ + ATP <=> ADP + 1,2-diacylglycerol 3-diphosphate (1-16:0, 2-18:1)  (cytoplasm)
   Note: model.S(1640,2938) curated (PR #222)

39. PA kinase (1-16:1, 2-18:1), Golgi membrane
   phosphatidate (1-16:1, 2-18:1) + H+ + ATP <=> ADP + 1,2-diacylglycerol 3-diphosphate (1-16:1, 2-18:1)  (cytoplasm)
   Note: model.S(1640,2939) curated (PR #222)

40. PA kinase (1-18:0, 2-18:1), Golgi membrane
   phosphatidate (1-18:0, 2-18:1) + H+ + ATP <=> ADP + 1,2-diacylglycerol 3-diphosphate (1-18:0, 2-18:1)  (cytoplasm)
   Note: model.S(1640,2940) curated (PR #222)

41. PA kinase (1-18:1, 2-18:1), Golgi membrane
   phosphatidate (1-18:1, 2-18:1) + H+ + ATP <=> ADP + 1,2-diacylglycerol 3-diphosphate (1-18:1, 2-18:1)  (cytoplasm)
   Note: model.S(1640,2941) curated (PR #222)

42. acyl-CoA:sn-glycerol-3-phosphate 1-O-acyltransferase
   Acyl-CoA + 1-acyl-sn-glycerol 3-phosphate <=> CoA + 1,2-diacyl-sn-glycerol 3-phosphate  (cytoplasm)
   Genes: ICT1 [YLR099C] or LOA1 [YPR139C]
   Note: added after new annotation (PR #142)

43. Glycerol-2-phosphate phosphohydrolase
   H2O + glycerol 2-phosphate(2-) => glycerol + phosphate  (cytoplasm)

44. glycerol-1-phosphate phosphohydrolase
   H2O + glycerol 1-phosphate => glycerol + phosphate  (cytoplasm)
   Genes: GPP1 [YIL053W] or GPP2 [YER062C]
   Note: added after the Biolog update (PR #149); glycerol 1-phosphate_P Source

45. PA phosphatase (1-16:0, 2-16:1), vacuolar membrane
   phosphatidate (1-16:0, 2-16:1) + H2O => phosphate + diglyceride (1-16:0, 2-16:1) + 2 H+  (cytoplasm)
   Genes: DPP1 [YDR284C]
   Note: model.S(1658,1044) curated (PR #222)

46. PA phosphatase (1-16:0, 2-18:1), vacuolar membrane
   H2O + phosphatidate (1-16:0, 2-18:1) => phosphate + diglyceride (1-16:0, 2-18:1) + 2 H+  (cytoplasm)
   Genes: DPP1 [YDR284C]
   Note: model.S(1658,1045) curated (PR #222)

47. PA phosphatase (1-16:1, 2-16:1), vacuolar membrane
   H2O + phosphatidate (1-16:1, 2-16:1) => phosphate + diglyceride (1-16:1, 2-16:1) + 2 H+  (cytoplasm)
   Genes: DPP1 [YDR284C]
   Note: model.S(1658,1046) curated (PR #222)

48. PA phosphatase (1-16:1, 2-18:1), vacuolar membrane
   H2O + phosphatidate (1-16:1, 2-18:1) => phosphate + diglyceride (1-16:1, 2-18:1) + 2 H+  (cytoplasm)
   Genes: DPP1 [YDR284C]
   Note: model.S(1658,1047) curated (PR #222)

49. PA phosphatase (1-18:0, 2-16:1), vacuolar membrane
   H2O + phosphatidate (1-18:0, 2-16:1) => phosphate + diglyceride (1-18:0, 2-16:1) + 2 H+  (cytoplasm)
   Genes: DPP1 [YDR284C]
   Note: model.S(1658,1048) curated (PR #222)

50. PA phosphatase (1-18:0, 2-18:1), vacuolar membrane
   H2O + phosphatidate (1-18:0, 2-18:1) => phosphate + diglyceride (1-18:0, 2-18:1) + 2 H+  (cytoplasm)
   Genes: DPP1 [YDR284C]
   Note: model.S(1658,1049) curated (PR #222)

51. PA phosphatase (1-18:1, 2-16:1), vacuolar membrane
   H2O + phosphatidate (1-18:1, 2-16:1) => phosphate + diglyceride (1-18:1, 2-16:1) + 2 H+  (cytoplasm)
   Genes: DPP1 [YDR284C]
   Note: model.S(1658,1050) curated (PR #222)

52. PA phosphatase (1-18:1, 2-18:1), vacuolar membrane
   H2O + phosphatidate (1-18:1, 2-18:1) => phosphate + diglyceride (1-18:1, 2-18:1) + 2 H+  (cytoplasm)
   Genes: DPP1 [YDR284C]
   Note: model.S(1658,1051) curated (PR #222)

53. DGPP phosphatase (1-16:0, 2-16:1), vacuolar membrane
   H2O + 1,2-diacylglycerol 3-diphosphate (1-16:0, 2-16:1) => phosphatidate (1-16:0, 2-16:1) + phosphate + 2 H+  (cytoplasm)
   Genes: DPP1 [YDR284C]
   Note: model.S(1658,1898) curated (PR #222)

54. PA kinase (1-16:0, 2-16:1), vacuolar membrane
   phosphatidate (1-16:0, 2-16:1) + H+ + ATP <=> ADP + 1,2-diacylglycerol 3-diphosphate (1-16:0, 2-16:1)  (cytoplasm)
   Note: model.S(1658,2942) curated (PR #222)

55. DGPP phosphatase (1-16:1, 2-16:1), vacuolar membrane
   H2O + 1,2-diacylglycerol 3-diphosphate (1-16:1, 2-16:1) => phosphate + phosphatidate (1-16:1, 2-16:1) + 2 H+  (cytoplasm)
   Genes: DPP1 [YDR284C]
   Note: model.S(1658,1899) curated (PR #222)

56. PA kinase (1-16:1, 2-16:1), vacuolar membrane
   phosphatidate (1-16:1, 2-16:1) + H+ + ATP <=> ADP + 1,2-diacylglycerol 3-diphosphate (1-16:1, 2-16:1)  (cytoplasm)
   Note: model.S(1658,2943) curated (PR #222)

57. DGPP phosphatase (1-18:0, 2-16:1), vacuolar membrane
   H2O + 1,2-diacylglycerol 3-diphosphate (1-18:0, 2-16:1) => phosphate + phosphatidate (1-18:0, 2-16:1) + 2 H+  (cytoplasm)
   Genes: DPP1 [YDR284C]
   Note: model.S(1658,1900) curated (PR #222)

58. PA kinase (1-18:0, 2-16:1), vacuolar membrane
   phosphatidate (1-18:0, 2-16:1) + H+ + ATP <=> ADP + 1,2-diacylglycerol 3-diphosphate (1-18:0, 2-16:1)  (cytoplasm)
   Note: model.S(1658,2944) curated (PR #222)

59. DGPP phosphatase (1-18:1, 2-16:1), vacuolar membrane
   H2O + 1,2-diacylglycerol 3-diphosphate (1-18:1, 2-16:1) => phosphate + phosphatidate (1-18:1, 2-16:1) + 2 H+  (cytoplasm)
   Genes: DPP1 [YDR284C]
   Note: model.S(1658,1901) curated (PR #222)

60. PA kinase (1-18:1, 2-16:1), vacuolar membrane
   phosphatidate (1-18:1, 2-16:1) + H+ + ATP <=> ADP + 1,2-diacylglycerol 3-diphosphate (1-18:1, 2-16:1)  (cytoplasm)
   Note: model.S(1658,2945) curated (PR #222)

61. DGPP phosphatase (1-16:0, 2-18:1), vacuolar membrane
   H2O + 1,2-diacylglycerol 3-diphosphate (1-16:0, 2-18:1) => phosphate + phosphatidate (1-16:0, 2-18:1) + 2 H+  (cytoplasm)
   Genes: DPP1 [YDR284C]
   Note: model.S(1658,1902) curated (PR #222)

62. PA kinase (1-16:0, 2-18:1), vacuolar membrane
   phosphatidate (1-16:0, 2-18:1) + H+ + ATP <=> ADP + 1,2-diacylglycerol 3-diphosphate (1-16:0, 2-18:1)  (cytoplasm)
   Note: model.S(1658,2946) curated (PR #222)

63. DGPP phosphatase (1-16:1, 2-18:1), vacuolar membrane
   H2O + 1,2-diacylglycerol 3-diphosphate (1-16:1, 2-18:1) => phosphate + phosphatidate (1-16:1, 2-18:1) + 2 H+  (cytoplasm)
   Genes: DPP1 [YDR284C]
   Note: model.S(1658,1903) curated (PR #222)

64. PA kinase (1-16:1, 2-18:1), vacuolar membrane
   phosphatidate (1-16:1, 2-18:1) + H+ + ATP <=> ADP + 1,2-diacylglycerol 3-diphosphate (1-16:1, 2-18:1)  (cytoplasm)
   Note: model.S(1658,2947) curated (PR #222)

65. DGPP phosphatase (1-18:0, 2-18:1), vacuolar membrane
   H2O + 1,2-diacylglycerol 3-diphosphate (1-18:0, 2-18:1) => phosphate + phosphatidate (1-18:0, 2-18:1) + 2 H+  (cytoplasm)
   Genes: DPP1 [YDR284C]
   Note: model.S(1658,1904) curated (PR #222)

66. PA kinase (1-18:0, 2-18:1), vacuolar membrane
   phosphatidate (1-18:0, 2-18:1) + H+ + ATP <=> ADP + 1,2-diacylglycerol 3-diphosphate (1-18:0, 2-18:1)  (cytoplasm)
   Note: model.S(1658,2948) curated (PR #222)

67. DGPP phosphatase (1-18:1, 2-18:1), vacuolar membrane
   H2O + 1,2-diacylglycerol 3-diphosphate (1-18:1, 2-18:1) => phosphate + phosphatidate (1-18:1, 2-18:1) + 2 H+  (cytoplasm)
   Genes: DPP1 [YDR284C]
   Note: model.S(1658,1905) curated (PR #222)

68. PA kinase (1-18:1, 2-18:1), vacuolar membrane
   phosphatidate (1-18:1, 2-18:1) + H+ + ATP <=> ADP + 1,2-diacylglycerol 3-diphosphate (1-18:1, 2-18:1)  (cytoplasm)
   Note: model.S(1658,2949) curated (PR #222)